Cardiolipin Biosynthesis CL(a-13:0/i-20:0/i-21:0/i-13:0)[rac] (SMP0477780)

Organism: Homo sapiens
Category: Metabolite Pathway / Metabolic

Description
Cardiolipin (CL) is an important component of the inner mitochondrial membrane where it constitutes about 20% of the total lipid composition. It is essential for the optimal function of numerous enzymes that are involved in mitochondrial energy metabolism (Wikipedia). Cardiolipin biosynthesis occurs mainly in the mitochondria, but there also exists an alternative synthesis route for CDP-diacylglycerol that takes place in the endoplasmic reticulum. This second route may supplement this pathway. All membrane-localized enzymes are coloured dark green in the image. First, dihydroxyacetone phosphate (or glycerone phosphate) from glycolysis is used by the cytosolic enzyme glycerol-3-phosphate dehydrogenase [NAD(+)] to synthesize sn-glycerol 3-phosphate. Second, the mitochondrial outer membrane enzyme glycerol-3-phosphate acyltransferase esterifies an acyl-group to the sn-1 position of sn-glycerol 3-phosphate to form 1-acyl-sn-glycerol 3-phosphate (lysophosphatidic acid or LPA). Third, the enzyme 1-acyl-sn-glycerol-3-phosphate acyltransferase converts LPA into phosphatidic acid (PA or 1,2-diacyl-sn-glycerol 3-phosphate) by esterifying an acyl-group to the sn-2 position of the glycerol backbone. PA is then transferred to the inner mitochondrial membrane to continue cardiolipin synthesis. Fourth, magnesium-dependent phosphatidate cytidylyltransferase catalyzes the conversion of PA into CDP-diacylglycerol. Fifth, CDP-diacylglycerol--glycerol-3-phosphate 3-phosphatidyltransferase synthesizes phosphatidylglycerophosphate (PGP). Sixth, phosphatidylglycerophosphatase and protein-tyrosine phosphatase dephosphorylates PGP to form phosphatidylglycerol (PG). Last, cardiolipin synthase catalyzes the synthesis of cardiolipin by transferring a phosphatidyl group from a second CDP-diacylglycerol to PG. It requires a divalent metal cation cofactor.

Reactions among these elements
1. Dihydroxyacetone phosphate + NADH => Glycerol 3-phosphate + NAD; enzyme: Glycerol-3-phosphate dehydrogenase [NAD(+)], cytoplasmic (GPD1)
2. Anteisotridecanoyl-CoA + Glycerol 3-phosphate => Coenzyme A + LysoPA(a-13:0/0:0); enzyme: Glycerol-3-phosphate acyltransferase (GPAM)
3. LysoPA(a-13:0/0:0) + Isoeicosanoyl-CoA => PA(a-13:0/i-20:0) + Coenzyme A; enzyme: 1-Acyl-sn-glycerol-3-phosphate acyltransferase epsilon (AGPAT5)
4. Cytidine triphosphate + PA(a-13:0/i-20:0) => Pyrophosphate + CDP-DG(a-13:0/i-20:0); enzyme: Phosphatidate cytidylyltransferase 2 (CDS2)
5. CDP-DG(a-13:0/i-20:0) + Glycerol 3-phosphate => PGP(a-13:0/i-20:0) + Cytidine monophosphate; enzyme: CDP-diacylglycerol--glycerol-3-phosphate 3-phosphatidyltransferase, mitochondrial (PGS1)

Proteins
Glycerol-3-phosphate dehydrogenase [NAD(+)], cytoplasmic (GPD1, P21695); 1-Acyl-sn-glycerol-3-phosphate acyltransferase epsilon (AGPAT5, Q9NUQ2); Phosphatidate cytidylyltransferase 2 (CDS2, O95674); CDP-diacylglycerol--glycerol-3-phosphate 3-phosphatidyltransferase, mitochondrial (PGS1, Q32NB8); Phosphatidylglycerophosphatase and protein-tyrosine phosphatase 1 (PTPMT1, Q8WUK0); Cardiolipin synthase (CRLS1, Q9UJA2); Glycerol-3-phosphate acyltransferase

Genes in the diagram
GPAM

Metabolites
Anteisotridecanoyl-CoA; CDP-DG(a-13:0/i-20:0); CDP-DG(i-21:0/i-13:0); Coenzyme A; Cytidine monophosphate; Cytidine triphosphate; Dihydroxyacetone phosphate; Glycerol 3-phosphate; Hydrogen Ion; Isoeicosanoyl-CoA; LysoPA(a-13:0/0:0); NAD; NADH; PA(a-13:0/i-20:0); PG(16:0/16:0); PGP(a-13:0/i-20:0); Phosphate; Pyrophosphate; Water

References
PMID 16678169, PMID 21173190, PMID 22409430, PMID 16460752, PMID 24549054, PMID 7772607, PMID 14702039, PMID 17974005